Gut microbiome atlas model msp_0052: Pyruvate metabolism
Organism: Blautia sp. CAG:257 (metagenomic species pangenome msp_0052)
10 reactions.
The model file names no subsystems; reactions are grouped by the subsystem or pathway that their identifiers have in BiGG, VMH, KEGG or MetaCyc, so a group may be only a fragment of its pathway.

reaction | equation | compartment | EC | gene rule | PMID
rxn00151: ATP:pyruvate,orthophosphate phosphotransferase | PPi + AMP + Phosphoenolpyruvate → ATP + Phosphate + Pyruvate + H+ | cytosol | 2.7.9.1 | - | -
rxn00157: Acetyl-CoA:formate C-acetyltransferase | CoA + Pyruvate → Acetyl-CoA + Formate | cytosol | 2.3.1.54 | - | -
rxn00159: (S)-Malate:NADP+ oxidoreductase(oxaloacetate-decarboxylating) | NAD + L-Malate ⇌ NADH + CO2 + Pyruvate | cytosol | 1.1.1.38, 1.1.1.39, 1.1.1.40, 4.1.1.3 | - | -
rxn00161: (S)-Malate:NADP+ oxidoreductase(oxaloacetate-decarboxylating) | NADP + L-Malate ⇌ NADPH + CO2 + Pyruvate | cytosol | 1.1.1.38, 1.1.1.39, 1.1.1.40, 4.1.1.3 | - | -
rxn00500: (R)-Lactate:NAD+ oxidoreductase | NADH + Pyruvate + H+ → NAD + D-Lactate | cytosol | 1.1.1.28 | - | -
rxn00162: Oxaloacetate carboxy-lyase | Oxaloacetate + H+ → CO2 + Pyruvate | cytosol | 4.1.1.3 | - | -
rxn00227: Acetyl phosphate phosphohydrolase | H2O + Acetylphosphate → Phosphate + Acetate + 2 H+ | cytosol | 3.6.1.7 | - | -
rxn01274: S-(2-Hydroxyacyl)glutathione hydrolase | H2O + (R)-S-Lactoylglutathione → GSH + H+ + D-Lactate | cytosol | 3.1.2.6 | - | -
rxn01667: NTP:pyruvate O2-phosphotransferase | Phosphoenolpyruvate + NDP → Pyruvate + NTP | cytosol | 2.7.1.40 | - | -
rxn01834: (R)-S-Lactoylglutathione methylglyoxal-lyase (isomerizing) | (R)-S-Lactoylglutathione → GSH + 2-Oxopropanal | cytosol | 4.4.1.5 | - | -